One subsystem of Burkholderia.gladioli_17_model (LanCong07/maize), a genome-scale metabolic model of Burkholderia gladioli: 12 reactions and 5 genes.
The model file names no subsystems; reactions are grouped by the subsystem or pathway that their identifiers have in BiGG, VMH, KEGG or MetaCyc, so a group may be only a fragment of its pathway.

reaction | equation | compartment | EC | gene rule | PMID
ATP synthase (four protons for one ATP) (periplasm) | ADP [cytosol] + 4 H+ [periplasm] + Phosphate [cytosol] <=> ATP [cytosol] + H2O [cytosol] + 3 H+ [cytosol] | several | 3.6.3.14 | - | -
Calcium transport via ABC system | ATP [cytosol] + Calcium [extracellular space] + H2O [cytosol] => ADP [cytosol] + Calcium [cytosol] + H+ [cytosol] + Phosphate [cytosol] | several | 3.6.3.8 | - | -
Cytochrome oxidase bd (ubiquinol-8: 2 protons) | 2 H+ [cytosol] + 0.5 O2 [cytosol] + Ubiquinol-8 [cytosol] => H2O [cytosol] + 2 H+ [extracellular space] + Ubiquinone-8 [cytosol] | several | - | bin2_SPAdes_re_assembly_contigs_fa_27 | -
Cytochrome oxidase bo3 (ubiquinol-8: 4 protons) (periplasm) | 4 H+ [cytosol] + 0.5 O2 [cytosol] + Ubiquinol-8 [cytosol] => H2O [cytosol] + 4 H+ [periplasm] + Ubiquinone-8 [cytosol] | several | - | bin2_SPAdes_re_assembly_contigs_fa_27 or bin2_SPAdes_re_assembly_contigs_fa_31 | -
Formate dehydrogenase (quinone-8) (periplasm) | Formate [periplasm] + 2 H+ [cytosol] + Ubiquinone-8 [cytosol] => CO2 [periplasm] + H+ [periplasm] + Ubiquinol-8 [cytosol] | several | - | bin2_SPAdes_re_assembly_contigs_fa_2 | -
Glucose dehydrogenase (ubiquinone-8 as acceptor) (periplasm) | D-Glucose [periplasm] + H2O [periplasm] + Ubiquinone-8 [cytosol] => D-Gluconate [periplasm] + H+ [periplasm] + Ubiquinol-8 [cytosol] | several | - | bin2_SPAdes_re_assembly_contigs_fa_12 | -
NADH dehydrogenase (ubiquinone-8 & 3 protons) (periplasm) | 4 H+ [cytosol] + NADH [cytosol] + Ubiquinone-8 [cytosol] => 3 H+ [periplasm] + NAD+ [cytosol] + Ubiquinol-8 [cytosol] | several | 1.6.5.3 | - | -
Nitrate reductase (Ubiquinol-8) (periplasm) | 2 H+ [cytosol] + Nitrate [cytosol] + Ubiquinol-8 [cytosol] => H2O [cytosol] + 2 H+ [periplasm] + Nitrite [cytosol] + Ubiquinone-8 [cytosol] | several | - | bin2_SPAdes_re_assembly_contigs_fa_83 | -
Nitrite Reductase (NADH) | 5 H+ + 3 NADH + Nitrite => 2 H2O + 3 NAD+ + Ammonium | cytosol | 1.7.1.15, 1.7.1.4 | - | -
Thioredoxin reductase (NADPH) | H+ + NADPH + Oxidized thioredoxin => NADP+ + Reduced thioredoxin | cytosol | 1.6.4.5, 1.8.1.9 | - | -
Formate Dehydrogenase (menaquinone-8) (periplasm) | Formate [periplasm] + 2 H+ [cytosol] + Menaquinone 8 [cytosol] => CO2 [periplasm] + H+ [periplasm] + Menaquinol 8 [cytosol] | several | - | bin2_SPAdes_re_assembly_contigs_fa_2 | -
Nitrate reductase (Menaquinol-8) (periplasm) | 2 H+ [cytosol] + Menaquinol 8 [cytosol] + Nitrate [cytosol] => H2O [cytosol] + 2 H+ [periplasm] + Menaquinone 8 [cytosol] + Nitrite [cytosol] | several | - | bin2_SPAdes_re_assembly_contigs_fa_83 | -

Subsystem: Oxidative Phosphorylation